Lactobacillus paracollinoides DSM 15502 = JCM 11969 (Tjmoutinho/Lactobacillus): Pyruvate metabolism
Organism: Secundilactobacillus paracollinoides DSM 15502 = JCM 11969
10 reactions and 17 genes.
The model file names no subsystems; reactions are grouped by the subsystem or pathway that their identifiers have in BiGG, VMH, KEGG or MetaCyc, so a group may be only a fragment of its pathway.

1. (R)-Lactate:ferricytochrome-c 2-oxidoreductase, EC 1.1.2.4
   2 Cytochrome c3+ + D-Lactate <=> Pyruvate + 2 H+ + 2 Cytochrome c2+  (cytosol)
   Genes: 1423785_._4_._peg_._1758 or 1423785_._4_._peg_._2284 or 1423785_._4_._peg_._2334 or 1423785_._4_._peg_._2704

2. Pyruvate:oxygen 2-oxidoreductase (phosphorylating), EC 1.2.3.3
   O2 + Phosphate + Pyruvate + H+ => CO2 + H2O2 + Acetylphosphate  (cytosol)
   Genes: 1423785_._4_._peg_._1269 or 1423785_._4_._peg_._3026 or 1423785_._4_._peg_._525

3. diphosphate:acetate phosphotransferase, EC 2.7.2.12
   PPi + Acetate <=> Phosphate + Acetylphosphate  (cytosol)
   Genes: 1423785_._4_._peg_._2783 or 1423785_._4_._peg_._766

4. (R)-Lactate:NAD+ oxidoreductase, EC 1.1.1.28
   NAD + D-Lactate <=> NADH + Pyruvate + H+  (cytosol)
   Genes: (1423785_._4_._peg_._1758 or 1423785_._4_._peg_._2284 or 1423785_._4_._peg_._2334 or 1423785_._4_._peg_._2704) or (1423785_._4_._peg_._1758 or 1423785_._4_._peg_._2284 or 1423785_._4_._peg_._2334 or 1423785_._4_._peg_._2704)

5. (S)-Lactate:ferricytochrome-c 2-oxidoreductase, EC 1.1.2.3
   2 Cytochrome c3+ + L-Lactate <=> Pyruvate + 2 H+ + 2 Cytochrome c2+  (cytosol)
   Genes: 1423785_._4_._peg_._1706 or 1423785_._4_._peg_._1819 or 1423785_._4_._peg_._3375

6. ATP:pyruvate,phosphate phosphotransferase, EC 2.7.9.1
   ATP + Phosphate + Pyruvate <=> PPi + AMP + Phosphoenolpyruvate + 2 H+  (cytosol)
   Genes: 1423785_._4_._peg_._1784

7. oxaloacetate carboxy-lyase (pyruvate-forming), EC 1.1.1.38, 1.1.1.40, 4.1.1.112
   Oxaloacetate + H+ => CO2 + Pyruvate  (cytosol)
   Genes: 1423785_._4_._peg_._2204

8. (S)-lactaldehyde:NAD+ oxidoreductase, EC 1.2.1.-, 1.2.1.21, 1.2.1.22
   H2O + NAD + L-Lactaldehyde <=> NADH + 2 H+ + L-Lactate  (cytosol)
   Genes: 1423785_._4_._peg_._68

9. (S)-lactate acetaldehyde-lyase (formate-forming), EC 4.1.2.36
   L-Lactate <=> Formate + Acetaldehyde  (cytosol)
   Genes: 1423785_._4_._peg_._2610

10. (S)-malate:NAD+ oxidoreductase (decarboxylating), EC 1.1.1.38, 1.1.1.39
   NAD + L-Malate => NADH + CO2 + Pyruvate  (cytosol)
   Genes: 1423785_._4_._peg_._401